Glyoxylate and dicarboxylate metabolism - Rhizobium sp. BT03
KEGG pathway rhiz00630
Organism: Rhizobium sp. BT03 (Prokaryotes > Bacteria > Alphaproteobacteria > Rhizobium)
The steps and any description are KEGG's general ones. This genome's genes are matched to them by orthology.
Only part of this genome's gene assignments is listed here.
Class: Metabolism > Carbohydrate metabolism

Glyoxylate cycle (module M00012, complete in this genome):
(1) Acetyl-CoA + Oxaloacetate <=> Citrate. Citrate + CoA <=> Acetyl-CoA + H2O + Oxaloacetate (R00351, EC 2.3.3.1). Catalysed by citrate synthase: gltA (QMO80_000619).
(2) Citrate <=> cis-Aconitate. Citrate <=> cis-Aconitate + H2O (R01325, EC 4.2.1.3). Catalysed by aconitate hydratase A / 2-methylisocitrate dehydratase: acnA (QMO80_001416), acnA (QMO80_002850).
(3) cis-Aconitate <=> Isocitrate. Isocitrate <=> cis-Aconitate + H2O (R01900, EC 4.2.1.3). Catalysed by aconitate hydratase A / 2-methylisocitrate dehydratase: acnA.
(4) Isocitrate => Glyoxylate. Isocitrate <=> Succinate + Glyoxylate (R00479, EC 4.1.3.1). Catalysed by isocitrate/methylisocitrate lyase: aceA (QMO80_001848).
(5) Acetyl-CoA + Glyoxylate => (S)-Malate. Reaction R00472 or R00473 then R10612.
(6) (S)-Malate <=> Oxaloacetate. (S)-Malate + NAD+ <=> Oxaloacetate + NADH + H+ (R00342, EC 1.1.1.37). Catalysed by malate dehydrogenase: mdh (QMO80_002907).

Propanoyl-CoA metabolism, propanoyl-CoA => succinyl-CoA (module M00741, partly present):
(1) Propanoyl-CoA => (S)-Methylmalonyl-CoA. ATP + Propanoyl-CoA + HCO3- <=> ADP + Orthophosphate + (S)-Methylmalonyl-CoA (R01859, EC 6.4.1.3). Catalysed by propionyl-CoA carboxylase alpha subunit: QMO80_000320.
(2) (S)-Methylmalonyl-CoA => (R)-Methylmalonyl-CoA. (R)-Methylmalonyl-CoA <=> (S)-Methylmalonyl-CoA (R02765, EC 5.1.99.1). Catalysed by methylmalonyl-CoA/ethylmalonyl-CoA epimerase: mce (QMO80_000959).
(3) (R)-Methylmalonyl-CoA <=> Succinyl-CoA (R00833, EC 5.4.99.2). Catalysed by methylmalonyl-CoA mutase: scpA (QMO80_006350).

Further reactions:
Acetyl-CoA => Acetoacetyl-CoA. 2 Acetyl-CoA <=> CoA + Acetoacetyl-CoA (R00238, EC 2.3.1.9). Catalysed by acetyl-CoA C-acetyltransferase: QMO80_002751.
(2S)-Ethylmalonyl-CoA <=> (2R)-Ethylmalonyl-CoA (R09979, EC 5.1.99.1). Catalysed by methylmalonyl-CoA/ethylmalonyl-CoA epimerase: mce.
Glycolate + Oxygen <=> Glyoxylate + Hydrogen peroxide (R00475, EC 1.1.3.15). Catalysed by glycolate dehydrogenase FAD-linked subunit: QMO80_001770; glycolate dehydrogenase FAD-binding subunit: glcE (QMO80_001769); glycolate dehydrogenase iron-sulfur subunit: glcF (QMO80_001768).
Glycine => Ammonia. Glycine + Tetrahydrofolate + NAD+ <=> 5,10-Methylenetetrahydrofolate + Ammonia + CO2 + NADH + H+ (R01221, EC 1.4.1.27). Catalysed by glycine cleavage system P protein (glycine dehydrogenase): gcvP (QMO80_000303); dihydrolipoyl dehydrogenase: lpdA (QMO80_000607), lpdA (QMO80_002917), lpdA (QMO80_005975); glycine cleavage system T protein (aminomethyltransferase): gcvT (QMO80_000305); glycine cleavage system H protein: gcvH (QMO80_000304).
Formate <=> CO2. Formate + NAD+ <=> H+ + CO2 + NADH (R00519, EC 1.17.1.9). Catalysed by formate dehydrogenase major subunit: fdhF (QMO80_002945); formate dehydrogenase iron-sulfur subunit: QMO80_002944.
Glycolate => Glyoxylate. Glycolate + Acceptor <=> Glyoxylate + Reduced acceptor (R00476, EC 1.1.99.14). Catalysed by glycolate dehydrogenase FAD-linked subunit: QMO80_001770; glycolate dehydrogenase FAD-binding subunit: glcE; glycolate dehydrogenase iron-sulfur subunit: glcF.
L-Glutamate => L-Glutamine. ATP + L-Glutamate + Ammonia <=> ADP + Orthophosphate + L-Glutamine (R00253, EC 6.3.1.2). Catalysed by glutamine synthetase: glnT (QMO80_005137).
N-Formylderivatives => Formate. N-Formyl-L-glutamate + H2O <=> Formate + L-Glutamate (R00525, EC 3.5.1.68). Catalysed by N-formylglutamate deformylase: hutG (QMO80_005315).
N-Formylderivatives => Formate. 10-Formyltetrahydrofolate + H2O <=> Formate + Tetrahydrofolate (R00944, EC 3.5.1.10). Catalysed by formyltetrahydrofolate deformylase: purU (QMO80_000582), purU (QMO80_002363), purU (QMO80_005136).

Modules complete in this genome:
Glyoxylate cycle (M00012)
Glycine cleavage system (M00621)
